HMR_ecModel (SysBioChalmers/EnzymeConstrained_humanModels): Vitamin D metabolism
Organism: an organism or community that the file does not name
12 reactions.
The model file names no subsystems; reactions are grouped by the subsystem or pathway that their identifiers have in BiGG, VMH, KEGG or MetaCyc, so a group may be only a fragment of its pathway.

1. HMR_8003
   24R,25-dihyoxyvitamin D2 + H+ + NADPH + O2 => 1-alpha,24R,25-trihydroxyvitamin D2 + H2O + NADP+  (mitochondria)

2. HMR_8005
   1-alpha,25-dihydroxyvitamin D2 + H+ + NADPH + O2 => 1-alpha,24R,25-trihydroxyvitamin D2 + H2O + NADP+  (mitochondria)

3. HMR_8006
   (24R)-24,25-dihydroxycalciol + H+ + NADPH + O2 => calcitetrol + H2O + NADP+  (mitochondria)

4. HMR 2114
   provitamin D3 => vitamin D3  (cytosol)

5. (reversible)
   vitamin D3 => previtamin D3  (cytosol)

6. HMR_8011
   previtamin D3 => provitamin D3  (cytosol)

7. (reversible)
   provitamin D3 => previtamin D3  (cytosol)

8. HMR_8013
   previtamin D3 => tachysterol 3  (cytosol)

9. (reversible)
   tachysterol 3 => previtamin D3  (cytosol)

10. HMR_8014
   previtamin D3 => vitamin D3  (cytosol)

11. (reversible)
   previtamin D3 => lumisterol 3  (cytosol)

12. HMR_8012
   lumisterol 3 => previtamin D3  (cytosol)